10-trans-heptadecenoyl-CoA degradation (MFE-dependent, yeast) in Diaphorobacter nitroreducens
Subsystem of Diaphorobacter-nitroreducens (paromita98/RECONSTRUCTION-OF-GENOME-SCALE-METABOLIC-MODEL), a genome-scale metabolic model of Diaphorobacter nitroreducens. It holds 19 reactions and 2 genes.

reaction | equation | compartment | EC | gene rule | PMID
Succinyl-CoA:acetyl-CoA C-acyltransferase | CoA + 3-Oxoadipyl-CoA → Acetyl-CoA + Succinyl-CoA | cytosol | 2.3.1.9, 2.3.1.16 | NZ_CP016278_1_1199735_1200904 or NZ_CP016278_1_824498_825670 | -
acetyl-CoA:propanoyl-CoA 2-C-acetyltransferase | Acetyl-CoA + Propionyl-CoA ⇌ CoA + 2-Methylacetoacetyl-CoA | cytosol | 2.3.1.9, 2.3.1.16 | NZ_CP016278_1_1199735_1200904 or NZ_CP016278_1_824498_825670 | -
butanoyl-CoA:acetyl-CoA C-butanoyltransferase | Acetyl-CoA + Butyryl-CoA ⇌ CoA + 3-Oxohexanoyl-CoA | cytosol | 2.3.1.9, 2.3.1.16 | NZ_CP016278_1_1199735_1200904 or NZ_CP016278_1_824498_825670 | -
Octanoyl-CoA:acetyl-CoA C-acyltransferase | Acetyl-CoA + Octanoyl-CoA ⇌ CoA + 3-Oxodecanoyl-CoA | cytosol | 2.3.1.9, 2.3.1.16 | NZ_CP016278_1_1199735_1200904 or NZ_CP016278_1_824498_825670 | -
myristoyl-CoA:acetylCoA C-myristoyltransferase | Acetyl-CoA + Myristoyl-CoA ⇌ CoA + 3-Oxopalmitoyl-CoA | cytosol | 2.3.1.9, 2.3.1.16 | NZ_CP016278_1_1199735_1200904 or NZ_CP016278_1_824498_825670 | -
Decanoyl-CoA:acetyl-CoA C-acyltransferase | Acetyl-CoA + Decanoyl-CoA ⇌ CoA + 3-Oxododecanoyl-CoA | cytosol | 2.3.1.9, 2.3.1.16 | NZ_CP016278_1_1199735_1200904 or NZ_CP016278_1_824498_825670 | -
Hexanoyl-CoA:acetyl-CoA C-acyltransferase | Acetyl-CoA + Hexanoyl-CoA ⇌ CoA + 3-Oxooctanoyl-CoA | cytosol | 2.3.1.9, 2.3.1.16 | NZ_CP016278_1_1199735_1200904 or NZ_CP016278_1_824498_825670 | -
rxn03796 | CoA + Benzoyl acetyl-CoA ⇌ H+ + Acetyl-CoA + Benzoyl-CoA | cytosol | 2.3.1.9, 2.3.1.16 | NZ_CP016278_1_1199735_1200904 or NZ_CP016278_1_824498_825670 | -
Acyl-CoA:acetyl-CoA C-acyltransferase | Acetyl-CoA + Acyl-CoA ⇌ CoA + 3-Oxoacyl-CoA | cytosol | 2.3.1.9, 2.3.1.16 | NZ_CP016278_1_1199735_1200904 or NZ_CP016278_1_824498_825670 | -
Lauroyl-CoA:acetyl-CoA C-acyltransferase | Acetyl-CoA + Lauroyl-CoA ⇌ CoA + 3-Oxotetradecanoyl-CoA | cytosol | 2.3.1.9, 2.3.1.16 | NZ_CP016278_1_1199735_1200904 or NZ_CP016278_1_824498_825670 | -
rxn07681 | Acetyl-CoA + OPC6-CoA ⇌ CoA + 3-Oxo-OPC8-CoA | cytosol | 2.3.1.9, 2.3.1.16 | NZ_CP016278_1_1199735_1200904 or NZ_CP016278_1_824498_825670 | -
rxn07685 | Acetyl-CoA + OPC4-CoA ⇌ CoA + 3-Oxo-OPC6-CoA | cytosol | 2.3.1.9, 2.3.1.16 | NZ_CP016278_1_1199735_1200904 or NZ_CP016278_1_824498_825670 | -
rxn07689 | Acetyl-CoA + (+)-7-Isojasmonic acid CoA ⇌ CoA + 3-Oxo-OPC4-CoA | cytosol | 2.3.1.9, 2.3.1.16 | NZ_CP016278_1_1199735_1200904 or NZ_CP016278_1_824498_825670 | -
rxn07727 | Acetyl-CoA + (4Z,7Z,10Z,13Z,16Z,19Z)-Docosahexaenoyl-CoA ⇌ CoA + (6Z,9Z,12Z,15Z,18Z,21Z)-3-Oxotetracosahexa-6,9,12,15,18,21-enoyl-CoA | cytosol | 2.3.1.9, 2.3.1.16 | NZ_CP016278_1_1199735_1200904 or NZ_CP016278_1_824498_825670 | -
rxn07743 | Acetyl-CoA + (4Z,7Z,10Z,13Z,16Z)-Docosapentaenoyl-CoA ⇌ CoA + (6Z,9Z,12Z,15Z,18Z)-3-Oxotetracosapenta-6,9,12,15,18-enoyl-CoA | cytosol | 2.3.1.9, 2.3.1.16 | NZ_CP016278_1_1199735_1200904 or NZ_CP016278_1_824498_825670 | -
7-methyl-3-oxo-6-octenoyl-CoA:acetyl-CoA C-acyltransferase | CoA + 7-Methyl-3-oxo-6-octenoyl-CoA ⇌ Acetyl-CoA + 5-Methylhex-4-enoyl-CoA | cytosol | 2.3.1.9, 2.3.1.16 | NZ_CP016278_1_1199735_1200904 or NZ_CP016278_1_824498_825670 | -
3-methylcrotonyl-CoA:acetyl-CoA C-acyltransferase | CoA + 5-Methyl-3-oxo-4-hexenoyl-CoA ⇌ H+ + Acetyl-CoA + Dimethylacryloyl-CoA | cytosol | 2.3.1.9, 2.3.1.16 | NZ_CP016278_1_1199735_1200904 or NZ_CP016278_1_824498_825670 | -
acetyl-CoA C-acyltransferase, putative / 3-ketoacyl-CoA thiolase, putative | CoA + 3alpha,7alpha-Dihydroxy-5beta-24-oxocholestanoyl-CoA → Propionyl-CoA + Chenodeoxyglycocholoyl-CoA | cytosol | 2.3.1.9, 2.3.1.16 | NZ_CP016278_1_1199735_1200904 or NZ_CP016278_1_824498_825670 | -
3-ketoacyl-CoA thiolase | CoA + 3-Oxostearoyl-CoA → H+ + Acetyl-CoA + Palmitoyl-CoA | cytosol | 2.3.1.9, 2.3.1.16 | NZ_CP016278_1_1199735_1200904 or NZ_CP016278_1_824498_825670 | -

Genes: NZ_CP016278_1_1199735_1200904, NZ_CP016278_1_824498_825670